A KEGG organism pathway
Organism: Clostridium sp. MD294 (Prokaryotes > Bacteria > Clostridia > Clostridium)
Projected from a reference pathway through KEGG orthologs, so not all of it need apply to this organism.
Only part of this genome's gene assignments is listed here.

## Genes
tagO (C820_000743): (GenBank) putative undecaprenyl-phosphate N-acetylglucosaminyl 1-phosphate transferase [K02851; EC 2.7.8.33, 2.7.8.35]

This pathway is O-Antigen repeat unit biosynthesis - Clostridium sp. MD294.
KEGG pathway clod00542
Class: Metabolism > Glycan biosynthesis and metabolism
